Path2Models BMID000000141393: Butanoate metabolism
Organism: Acidobacterium capsulatum (strain ATCC 51196 / DSM 11244 / JCM 7670)
22 reactions and 29 genes.
The model assigns no subsystems; reactions are grouped by the KEGG pathway of their KEGG reaction, so a group may be only a fragment of its pathway. Arrows are two-way because the pipeline did not curate directions.

1. succinyl-CoA:acetoacetate CoA-transferase, EC 2.8.3.5
   acetoacetate + succinyl-CoA(5-) ⇌ acetoacetyl-CoA(4-) + succinate(2-)  (intracellular)
   Genes: ACP_0927 or ACP_0929

2. (S)-3-Hydroxybutanoyl-CoA:NAD+ oxidoreductase, EC 1.1.1.157, 1.1.1.211, 1.1.1.35
   H(+) + NADH(2-) + acetoacetyl-CoA(4-) ⇌ (S)-3-hydroxybutanoyl-CoA(4-) + NAD(+)  (intracellular)
   Genes: ACP_1047 or ACP_2967

3. (S)-3-Hydroxybutanoyl-CoA:NADP+ oxidoreductase, EC 1.1.1.157, 1.1.1.35
   H(+) + acetoacetyl-CoA(4-) + NADPH ⇌ (S)-3-hydroxybutanoyl-CoA(4-) + NADP(+)  (intracellular)
   Genes: ACP_2967 or ACP_1047

4. (S)-3-Hydroxybutanoyl-CoA hydro-lyase, EC 4.2.1.-, 4.2.1.116, 4.2.1.17, 4.2.1.55
   H2O + crotonoyl-CoA(4-) ⇌ (S)-3-hydroxybutanoyl-CoA(4-)  (intracellular)
   Genes: ACP_2330 or MetaCyc_GKF4_1626_MONOMER

5. Succinate-semialdehyde:NADP+ oxidoreductase, EC 1.2.1.16, 1.2.1.79
   2 H(+) + succinate(2-) + NADPH ⇌ 4-oxobutanoate + H2O + NADP(+)  (intracellular)
   Genes: ACP_1322 or MetaCyc_GKF4_1295_MONOMER or MetaCyc_GKF4_1653_MONOMER

6. R03545, EC 1.1.1.-
   H(+) + butanal + NADPH ⇌ butan-1-ol + NADP(+)  (intracellular)

7. R03544, EC 1.1.1.-
   H(+) + NADH(2-) + butanal ⇌ butan-1-ol + NAD(+)  (intracellular)

8. Succinate-semialdehyde:NAD+ oxidoreductase, EC 1.2.1.16, 1.2.1.24
   2 H(+) + NADH(2-) + succinate(2-) ⇌ 4-oxobutanoate + H2O + NAD(+)  (intracellular)
   Genes: ACP_1322 or MetaCyc_GKF4_1295_MONOMER

9. Butanoyl-CoA:(acceptor) 2,3-oxidoreductase, EC 1.3.1.44, 1.3.8.1, 1.3.99.2
   H(+) + NADH(2-) + crotonoyl-CoA(4-) ⇌ butanoyl-CoA + NAD(+)  (intracellular)
   Genes: ACP_2397

10. Butanoyl-CoA:oxygen 2-oxidoreductase, EC 1.3.3.6, 1.3.8.1, 1.3.8.7, 1.3.99.-, 1.3.99.2, 1.3.99.3
   H(+) + crotonoyl-CoA(4-) + FADH2 ⇌ H(+) + butanoyl-CoA + FAD  (intracellular)
   Genes: ACP_2397

11. butanal:NADP+ oxidoreductase (CoA-acylating), EC 1.2.1.10, 1.2.1.57
   H(+) + butanoyl-CoA + NADPH ⇌ butanal + CoA + NADP(+)  (intracellular)

12. Butanoyl-CoA:acetate CoA-transferase, EC 2.8.3.8
   acetyl-CoA(4-) + butyrate ⇌ butanoyl-CoA + acetate  (intracellular)
   Genes: MetaCyc_GKF4_911_MONOMER

13. 4-aminobutanoate:2-oxoglutarate aminotransferase, EC 2.6.1.19
   4-oxobutanoate + L-glutamate ⇌ 4-aminobutanoate + 2-oxoglutarate  (intracellular)
   Genes: ACP_2217 or MetaCyc_GKF4_2172_MONOMER

14. 4-aminobutyrate transaminase (pyruvate dependent), EC 2.6.1.-, 2.6.1.96
   4-oxobutanoate + L-alanine zwitterion ⇌ 4-aminobutanoate + pyruvate  (intracellular)
   Genes: ACP_2217

15. pyruvate:pyruvate acetaldehydetransferase (decarboxylating), EC 2.2.1.6, 4.1.3.18
   H(+) + 2 pyruvate ⇌ CO(2) + 2-acetyllactate  (intracellular)
   Genes: ACP_0577 or ACP_3465 or ACP_3466 or MetaCyc_GKF4_567_MONOMER or MetaCyc_GKF4_3412_MONOMER or MetaCyc_GKF4_3413_MONOMER

16. pyruvate:ferredoxin 2-oxidoreductase (CoA-acetylating), EC 1.2.7.-, 1.2.7.1
   H(+) + CO(2) + reduced ferredoxin + acetyl-CoA(4-) ⇌ CoA + oxidized ferredoxin + pyruvate  (intracellular)
   Genes: ACP_0355 or ACP_2857 or ACP_2686

17. Acetyl-CoA:formate C-acetyltransferase, EC 1.97.1.4, 2.3.1.54
   CoA + pyruvate ⇌ acetyl-CoA(4-) + formate  (intracellular)
   Genes: ACP_0355 or ACP_2857

18. Acetyl-CoA:acetyl-CoA C-acetyltransferase, EC 2.3.1.16, 2.3.1.9
   CoA + acetoacetyl-CoA(4-) ⇌ 2 acetyl-CoA(4-)  (intracellular)
   Genes: ACP_2309

19. (S)-3-hydroxy-3-methylglutaryl-CoA acetoacetate-lyase (acetyl-CoA-forming), EC 4.1.3.4
   acetoacetate + acetyl-CoA(4-) ⇌ (3S)-3-hydroxy-3-methylglutaryl-CoA(5-)  (intracellular)
   Genes: ACP_1662

20. Glutaconyl-1-CoA carboxy-lyase, EC 1.3.8.6, 4.1.1.70
   H(+) + trans-glutaconyl-CoA ⇌ CO(2) + crotonoyl-CoA(4-)  (intracellular)
   Genes: MetaCyc_GKF4_173_MONOMER

21. (3R)-3-Hydroxybutanoyl-CoA hydro-lyase, EC 1.1.1.36, 4.2.1.55
   H2O + crotonoyl-CoA(4-) ⇌ (R)-3-hydroxybutanoyl-CoA(4-)  (intracellular)
   Genes: ACP_2330 or MetaCyc_GKF4_2282_MONOMER

22. Succinate:ubiquinone oxidoreductase, EC 1.3.5.1
   succinate(2-) + Ubiquinone ⇌ Ubiquinol + fumarate(2-)  (intracellular)
   Genes: ACP_0101 or ACP_0102 or ACP_0103

Genes: ACP_2397, ACP_1047, ACP_2967, ACP_2309, ACP_1662, ACP_0927, ACP_0929, ACP_1322, MetaCyc_GKF4_1295_MONOMER, MetaCyc_GKF4_1653_MONOMER, ACP_2217, MetaCyc_GKF4_2172_MONOMER, ACP_0577, ACP_3465, ACP_3466, MetaCyc_GKF4_567_MONOMER, MetaCyc_GKF4_3412_MONOMER, MetaCyc_GKF4_3413_MONOMER, ACP_2330, MetaCyc_GKF4_2282_MONOMER, ACP_0355, ACP_2857, ACP_2686, ACP_0101, ACP_0102, ACP_0103, MetaCyc_GKF4_1626_MONOMER, MetaCyc_GKF4_173_MONOMER, MetaCyc_GKF4_911_MONOMER